One subsystem of AGORA2 Streptococcus nov ERR2221358, a genome-scale metabolic model of Streptococcus nov ERR2221358, version 2.01: 19 reactions and 9 genes.

- (R)-2,3-Dihydroxy-3-methylpentanoate + NADP+ ⇌ (R)-3-Hydroxy-3-methyl-2-oxopentanoate + H+ + NADPH in the cytosol. (R)-2,3-Dihydroxy-3-methylpentanoate:NADP+ oxidoreductase (EC 1.1.1.86), encoded by ERR2221358.contigs.RAST.CDS.74.
- (S)-2-Aceto-2-hydroxybutanoate ⇌ (R)-3-Hydroxy-3-methyl-2-oxopentanoate in the cytosol. (S)-2-Aceto-2-hydroxybutanoate isomerase (EC 1.1.1.86, 5.4.99.3), encoded by ERR2221358.contigs.RAST.CDS.74.
- (R)-2,3-Dihydroxy-3-methylbutanoate → 3-methyl-2-oxobutanoate + H2O in the cytosol. dihydroxy-acid dehydratase (2,3-dihydroxy-3-methylbutanoate) (EC 4.2.1.9), encoded by ERR2221358.contigs.RAST.CDS.1165.
- 3-Carboxy-3-hydroxy-4-methylpentanoate + CoA + H+ ⇌ 3-methyl-2-oxobutanoate + Acetyl-CoA + H2O in the cytosol. 3-methyl-2-oxobutanoate synthase (EC 2.3.3.13, 4.1.3.12), encoded by ERR2221358.contigs.RAST.CDS.1726.
- 2-Oxoglutarate + L-valine ⇌ 3-methyl-2-oxobutanoate + L-glutamate in the cytosol. Valine Transaminase (EC 2.6.1.42, 2.6.1.6), encoded by ERR2221358.contigs.RAST.CDS.1744.
- 2-Oxoglutarate + L-isoleucine ⇌ 3-methyl-2-oxopentanoate + L-glutamate in the cytosol. Isoleucine Transaminase (EC 2.6.1.42), encoded by ERR2221358.contigs.RAST.CDS.1744.
- 3-methyl-2-oxopentanoate + CoA + NAD+ → 2-methylbutanoyl-CoA(4-) + CO2 + NADH in the cytosol. 2-oxoisovalerate dehydrogenase (acylating; 3-methyl-2-oxopentanoate) (EC 1.2.1.25), no gene assigned.
- 2-Oxoglutarate + L-leucine ⇌ 4-methyl-2-oxopentanoate + L-glutamate in the cytosol. Leucine Transaminase (EC 2.6.1.42, 2.6.1.6, 2.6.1.67), encoded by ERR2221358.contigs.RAST.CDS.1744.
- 4-methyl-2-oxopentanoate + CoA + NAD+ ⇌ CO2 + Isovaleryl-CoA + NADH in the cytosol. 2-oxoisovalerate dehydrogenase (acylating; 4-methyl-2-oxopentaoate) (EC 1.2.1.25), no gene assigned.
- (R)-2,3-Dihydroxy-3-methylpentanoate → 3-methyl-2-oxopentanoate + H2O in the cytosol. Dihydroxy-acid dehydratase (2,3-dihydroxy-3-methylpentanoate) (EC 4.2.1.9), encoded by ERR2221358.contigs.RAST.CDS.1165.
- 3-Carboxy-2-hydroxy-4-methylpentanoate + NAD+ ⇌ 3-Carboxy-4-methyl-2-oxopentanoate + H+ + NADH in the cytosol. 3-isopropylmalate dehydrogenase (EC 1.1.1.85), encoded by ERR2221358.contigs.RAST.CDS.1727.
- 3-Carboxy-2-hydroxy-4-methylpentanoate ⇌ 2-Isopropylmaleate + H2O in the cytosol. 3-isopropylmalate dehydratase (EC 4.2.1.33), encoded by ERR2221358.contigs.RAST.CDS.1730 or ERR2221358.contigs.RAST.CDS.1729 or (ERR2221358.contigs.RAST.CDS.1730 and ERR2221358.contigs.RAST.CDS.1729).
- 2-Isopropylmaleate + H2O ⇌ 3-Carboxy-3-hydroxy-4-methylpentanoate in the cytosol. 2-isopropylmalate hydratase (EC 4.2.1.33), encoded by ERR2221358.contigs.RAST.CDS.1730 or ERR2221358.contigs.RAST.CDS.1729 or (ERR2221358.contigs.RAST.CDS.1730 and ERR2221358.contigs.RAST.CDS.1729).
- (R)-2,3-Dihydroxy-3-methylbutanoate + NADP+ ⇌ (S)-2-Acetolactate + H+ + NADPH in the cytosol. ketol-acid reductoisomerase (2,3-dihydroxy-3-methylbutanoate) (EC 1.1.1.86), encoded by ERR2221358.contigs.RAST.CDS.74.
- (S)-2-Acetolactate + Thiamine diphosphate ⇌ Hydroxy ethyl Thiamin diphosphate + Pyruvate in the cytosol. 2-Acetolactate pyruvate-lyase (carboxylating) (EC 2.2.1.6), encoded by ERR2221358.contigs.RAST.CDS.76 and ERR2221358.contigs.RAST.CDS.75.
- 2-Oxobutanoate + Hydroxy ethyl Thiamin diphosphate ⇌ (S)-2-Aceto-2-hydroxybutanoate + Thiamine diphosphate in the cytosol. (S)-2-Aceto-2-hydroxybutanoate pyruvate-lyase (carboxylating) (EC 2.2.1.6), encoded by ERR2221358.contigs.RAST.CDS.75 and ERR2221358.contigs.RAST.CDS.76.
- H+ + Pyruvate + Thiamine diphosphate → CO2 + Hydroxy ethyl Thiamin diphosphate in the cytosol. pyruvatethiamin diphosphate acetaldehydetransferase (EC 2.2.1.6), encoded by ERR2221358.contigs.RAST.CDS.75 and ERR2221358.contigs.RAST.CDS.76.
- (S)-2-Acetolactate ⇌ 2-Oxo-3-hydroxyisovalerate in the cytosol. (S)-2-Acetolactate isomerase (EC 5.4.99.3, 1.1.1.86), encoded by ERR2221358.contigs.RAST.CDS.74.
- (R)-2,3-Dihydroxy-3-methylbutanoate + NADP+ ⇌ 2-Oxo-3-hydroxyisovalerate + H+ + NADPH in the cytosol. ketol-acid reductoisomerase (2,3-dihydroxy-3-methylbutanoate) (EC 1.1.1.86), encoded by ERR2221358.contigs.RAST.CDS.74.

Subsystem: Valine, leucine, and isoleucine metabolism